beta-Alanine metabolism - Brucella suis bv. 2 Bs364CITA
KEGG pathway bsuc00410
Organism: Brucella suis bv. 2 Bs364CITA (Prokaryotes > Bacteria > Alphaproteobacteria > Brucella)
Derived from the reference map by orthology, which does not show that the pathway is active here.
Class: Metabolism > Metabolism of other amino acids

## Pyrimidine degradation, uracil => beta-alanine, thymine => 3-aminoisobutanoate (module M00046, complete in this genome)
Step 1: Uracil <=> 5,6-Dihydrouracil. 5,6-Dihydrouracil + NAD+ <=> Uracil + NADH + H+ (R00977, EC 1.3.1.1). Catalysed by dihydropyrimidine dehydrogenase (NAD+) subunit PreT: BSSP2_I0301; dihydropyrimidine dehydrogenase (NAD+) subunit PreA: BSSP2_I0300.
Step 2: 5,6-Dihydrouracil <=> 3-Ureidopropionate. 5,6-Dihydrouracil + H2O <=> 3-Ureidopropionate (R02269, EC 3.5.2.2). Catalysed by dihydropyrimidinase: hydA (BSSP2_I0296).
Step 3: 3-Ureidopropionate <=> beta-Alanine. 3-Ureidopropionate + H2O <=> beta-Alanine + CO2 + Ammonia (R00905, EC 3.5.1.6). Catalysed by beta-ureidopropionase / N-carbamoyl-L-amino-acid hydrolase: BSSP2_I0297.
Step 4: New starting compound: Thymine => (R)-5,6-Dihydrothymine. (R)-5,6-Dihydrothymine + NAD+ <=> Thymine + NADH + H+ (R11026, EC 1.3.1.1). Catalysed by dihydropyrimidine dehydrogenase (NAD+) subunit PreT: BSSP2_I0301; dihydropyrimidine dehydrogenase (NAD+) subunit PreA: BSSP2_I0300.
Step 5: (R)-5,6-Dihydrothymine => (R)-3-Ureidoisobutyrate. (R)-5,6-Dihydrothymine + H2O <=> (R)-3-Ureidoisobutyrate (R03055, EC 3.5.2.2). Catalysed by dihydropyrimidinase: hydA.
Step 6: (R)-3-Ureidoisobutyrate => (R)-3-Amino-2-methylpropanoate. (R)-3-Ureidoisobutyrate + H2O <=> (R)-3-Amino-2-methylpropanoate + CO2 + Ammonia (R04666, EC 3.5.1.6). Catalysed by beta-ureidopropionase / N-carbamoyl-L-amino-acid hydrolase: BSSP2_I0297.

## Further reactions
* Propanoyl-CoA <=> Propenoyl-CoA. Electron-transferring flavoprotein + Propanoyl-CoA <=> Reduced electron-transferring flavoprotein + Propenoyl-CoA (R04432, EC 1.3.8.1). Catalysed by butyryl-CoA dehydrogenase: BSSP2_II0410.
* Propenoyl-CoA <=> 3-Hydroxypropionyl-CoA. 3-Hydroxypropionyl-CoA <=> Propenoyl-CoA + H2O (R03045, EC 4.2.1.17). Catalysed by enoyl-CoA hydratase: BSSP2_I1989, BSSP2_II0188, BSSP2_II1051; 3-hydroxyacyl-CoA dehydrogenase / enoyl-CoA hydratase / 3-hydroxybutyryl-CoA epimerase: BSSP2_II0745.
* 3-Oxopropanoate => Acetyl-CoA. 3-Oxopropanoate + CoA + NAD+ <=> Acetyl-CoA + CO2 + NADH + H+ (R00705, EC 1.2.1.18, 1.2.1.27). Catalysed by malonate-semialdehyde dehydrogenase (acetylating) / methylmalonate-semialdehyde dehydrogenase: BSSP2_II1273.
* 3-Oxopropanoate => Acetyl-CoA. 3-Oxopropanoate + CoA + NADP+ <=> Acetyl-CoA + CO2 + NADPH + H+ (R00706, EC 1.2.1.18). Catalysed by malonate-semialdehyde dehydrogenase (acetylating) / methylmalonate-semialdehyde dehydrogenase: BSSP2_II1273.
* 3-Oxopropanoate <=> beta-Alanine. L-Alanine + 3-Oxopropanoate <=> Pyruvate + beta-Alanine (R00907, EC 2.6.1.18). Catalysed by beta-alanine--pyruvate transaminase: BSSP2_II0881.
* beta-Alanine => Pantothenate. ATP + (R)-Pantoate + beta-Alanine <=> AMP + Diphosphate + Pantothenate (R02473, EC 6.3.2.1). Catalysed by pantoate--beta-alanine ligase: BSSP2_I0349.
* L-Aspartate => beta-Alanine. L-Aspartate <=> beta-Alanine + CO2 (R00489, EC 4.1.1.15). Catalysed by glutamate decarboxylase: BSSP2_II0302.
* 3-Aminopropanal => beta-Alanine. 3-Aminopropanal + NAD+ + H2O <=> beta-Alanine + NADH + H+ (R00904, EC 1.2.1.3). Catalysed by aldehyde dehydrogenase (NAD+): BSSP2_II0623, BSSP2_II0978.
* 4-Aminobutyraldehyde => 4-Aminobutanoate. 4-Aminobutyraldehyde + NAD+ + H2O <=> 4-Aminobutanoate + NADH + H+ (R02549, EC 1.2.1.3). Catalysed by aldehyde dehydrogenase (NAD+): BSSP2_II0623, BSSP2_II0978.

## Compounds on the reference map, across all species
Acetyl-CoA; L-Aspartate; Malonyl-CoA; beta-Alanine; Propanoyl-CoA; Uracil; L-Histidine; 3-Oxopropanoate; Spermidine; 4-Aminobutanoate; Malonate; Carnosine; 5,6-Dihydrouracil; 4-Aminobutyraldehyde; Spermine; Propynoate; Pantothenate; Propenoyl-CoA; 1,3-Diaminopropane; 3-Hydroxypropanoate; N-Acetyl-beta-alanine; beta-Alanyl-N(pi)-methyl-L-histidine; beta-Alanyl-CoA; 3-Ureidopropionate; D-4'-Phosphopantothenate; Quinolinate; beta-Alanyl-L-arginine; beta-Alanyl-L-lysine; 3-Aminopropanal; 3-Hydroxypropionyl-CoA; beta-Nitropropanoate; 3-Aminopropiononitrile

## Modules complete in this genome
* Pyrimidine degradation, uracil => beta-alanine, thymine => 3-aminoisobutanoate (M00046)

## Related pathways
* Fatty acid biosynthesis; Pyrimidine metabolism; Alanine, aspartate and glutamate metabolism; Arginine and proline metabolism; Cyanoamino acid metabolism; Propanoate metabolism; Pantothenate and CoA biosynthesis
